AGORA2 Escherichia coli O10K5LH4 str ATCC 23506: Glycerophospholipid metabolism (part 1 of 2)
Organism: Escherichia coli O10K5LH4 str ATCC 23506
204 reactions and 71 genes.

1. 2-Acyl-1-(1-alkenyl)-sn-glycero-3-phosphate hydrolase
   2-Acyl-1-(1-Alkenyl)-Sn-Glycero-3-Phosphate + H2O ⇌ 1-Alkenyl-2-acylglycerol + 2 H+ + phosphate  (cytosol)
   Genes: WP_001336489.1

2. CDPcholine:1-alkenyl-2-acylglycerol cholinephosphotransferase
   1-Alkenyl-2-acylglycerol + CDPcholine ⇌ Choline plasmalogen + CMP + H+  (cytosol)
   Genes: WP_001326708.1

3. Acetyl-CoA:1-alkyl-sn-glycero-3-phosphate 2-O-acetyltransferase
   1-alkyl-sn-glycerol 3-phosphate(1-) + Acetyl-CoA + H+ ⇌ 2-Acetyl-1-alkyl-sn-glycero-3-phosphate + CoA  (cytosol)
   Genes: ECK5_RS10410 or WP_000989419.1

4. 14-methyl-hexa-decanoyl-ACP[acyl-carrier-protein] transferase, EC 2.3.1.180
   14-methyl-hexa-decanoyl-ACP + CoA ⇌ acyl carrier protein + fa12coa,Anteiso-C17:0 CoA Anteisoheptadecanoyl-CoA  (cytosol)
   Genes: ECK5_RS19305

5. 2-methylbutanoyl-CoA[acyl-carrier-protein] transferase, EC 2.3.1.180
   2-methylbutanoyl-CoA(4-) + acyl carrier protein ⇌ 2-methylbutanoyl-ACP,2-methylbutyryl-ACP + CoA  (cytosol)
   Genes: ECK5_RS19305

6. 12-methyl-tetra-decanoyl-ACP[acyl-carrier-protein] transferase, EC 2.3.1.180
   12-methyl-tetra-decanoyl-ACP + CoA ⇌ acyl carrier protein + fa4coa,Anteiso-C15:0 CoA Anteisopentadecanoyl-CoA  (cytosol)
   Genes: ECK5_RS19305

7. 2-methylpropionyl-CoA[acyl-carrier-protein] transferase, EC 2.3.1.180
   acyl carrier protein + isobutyryl-CoA(4-) ⇌ 2-methylpropionyl-ACP,isobutyryl-ACP + CoA  (cytosol)
   Genes: ECK5_RS19305

8. 14-methyl-pentadecanoyl-ACP[acyl-carrier-protein] transferase, EC 2.3.1.180
   14-methyl-pentadecanoyl-ACP + CoA ⇌ acyl carrier protein + fa6coa,Iso-C16:0 CoA Isohexadecanoyl-CoA  (cytosol)
   Genes: ECK5_RS19305

9. 15-methyl-hexa-decanoyl-ACP[acyl-carrier-protein] transferase, EC 2.3.1.180
   15-methyl-hexa-decanoyl-ACP + CoA ⇌ acyl carrier protein + fa11coa, Iso-C17:0 CoA Isoheptadecanoyl-CoA  (cytosol)
   Genes: ECK5_RS19305

10. 13-methyl-tetra-decanoyl-ACP[acyl-carrier-protein] transferase, EC 2.3.1.180
   13-methyl-tetra-decanoyl-ACP + CoA ⇌ acyl carrier protein + fa3coa,Iso-C15:0 CoA Isopentadecanoyl-CoA  (cytosol)
   Genes: ECK5_RS19305

11. 12-methyl-tridecanoyl-ACP[acyl-carrier-protein] transferase, EC 2.3.1.180
   12-methyl-tridecanoyl-ACP + CoA ⇌ acyl carrier protein + fa1coa,Iso-C14:0 CoA Isotetradecanoyl-CoA  (cytosol)
   Genes: ECK5_RS19305

12. 3-methylbutanoyl-CoA[acyl-carrier-protein] transferase, EC 2.3.1.180
   acyl carrier protein + Isovaleryl-CoA ⇌ 3-methylbutanoyl-ACP,isovaleryl-ACP + CoA  (cytosol)
   Genes: ECK5_RS19305

13. hexadecanoyl-ACP[acyl-carrier-protein] transferase, EC 2.3.1.180
   CoA + Palmitoyl-ACP (n-C16:0ACP) ⇌ acyl carrier protein + Palmitoyl-CoA (n-C16:0CoA)  (cytosol)
   Genes: ECK5_RS19305

14. stearyl-ACP[acyl-carrier-protein] transferase, EC 2.3.1.180
   CoA + Octadecanoyl-ACP (n-C18:0ACP) ⇌ acyl carrier protein + Stearoyl-CoA (n-C18:0CoA)  (cytosol)
   Genes: ECK5_RS19305

15. tetradecanoyl-ACP[acyl-carrier-protein] transferase, EC 2.3.1.180
   CoA + Myristoyl-ACP (n-C14:0ACP) ⇌ acyl carrier protein + Tetradecanoyl-CoA (n-C14:0CoA)  (cytosol)
   Genes: ECK5_RS19305

16. myristoyl-1-acylglycerol-3-phosphate O-acyltransferase, EC 2.3.1.51
   1-tetradecanoyl-sn-glycerol 3-phosphate + Tetradecanoyl-CoA (n-C14:0CoA) → CoA + 1,2-ditetradecanoyl-sn-glycerol 3-phosphate  (cytosol)
   Genes: ECK5_RS09855 or WP_000965712.1

17. CDP-diacylglycerol synthetase (n-C14:0), EC 2.7.7.41
   CTP + H+ + 1,2-ditetradecanoyl-sn-glycerol 3-phosphate → CDP-1,2-ditetradecanoylglycerol + Diphosphate  (cytosol)
   Genes: ECK5_RS05210 or ECK5_RS18855 or WP_000922446.1

18. CDP-Diacylglycerol pyrophostatase (n-C14:0), EC 3.6.1.26
   CDP-1,2-ditetradecanoylglycerol + H2O → CMP + 2 H+ + 1,2-ditetradecanoyl-sn-glycerol 3-phosphate  (cytosol)
   Genes: ECK5_RS04135 or WP_001326656.1

19. Phosphatidylglycerol synthase (n-C14:0), EC 2.7.8.5
   CDP-1,2-ditetradecanoylglycerol + Glycerol 3-phosphate → CMP + H+ + Phosphatidylglycerophosphate (ditetradecanoyl, n-C14:0)  (cytosol)
   Genes: WP_001160187.1 or ECK5_RS21735 or ECK5_RS05205

20. phosphatidylglycerol phosphate phosphatase (n-C14:0), EC 3.1.3.27
   H2O + Phosphatidylglycerophosphate (ditetradecanoyl, n-C14:0) → Phosphatidylglycerol (ditetradecanoyl, n-C14:0) + phosphate  (cytosol)
   Genes: (WP_000154044.1 or ECK5_RS22145) or (ECK5_RS09080 or WP_001256538.1)

21. myristoyl-cardiolipin synthase, EC 2.7.8.-
   2 Phosphatidylglycerol (ditetradecanoyl, n-C14:0) ⇌ cardiolipin (tetratetradecanoyl, n-C14:0) + Glycerol  (cytosol)
   Genes: ECK5_RS02805 or ECK5_RS08930

22. palmitoyl-cardiolipin synthase, EC 2.7.8.-
   2 Phosphatidylglycerol (dihexadecanoyl, n-C16:0) ⇌ cardiolipin (tetrahexadecanoyl, n-C16:0) + Glycerol  (cytosol)
   Genes: ECK5_RS02805 or ECK5_RS08930

23. stearoyl-cardiolipin synthase, EC 2.7.8.-
   2 Phosphatidylglycerol (dioctadecanoyl, n-C18:0) ⇌ cardiolipin (tetraoctadecanoyl, n-C18:0) + Glycerol  (cytosol)
   Genes: ECK5_RS08930 or ECK5_RS02805

24. anteisopentadecanoyl-cardiolipin synthase, EC 2.7.8.-
   2 Phosphatidylglycerol (12-methyl-tetradecanoyl, anteiso-C15) ⇌ cardiolipin (12-methyl-tetradecanoyl, anteiso-C15) + Glycerol  (cytosol)
   Genes: ECK5_RS02805 or ECK5_RS08930

25. anteisoheptadecanoyl-cardiolipin synthase, EC 2.7.8.-
   2 Phosphatidylglycerol (14-methyl-hexadecanoyl, anteiso-C17) ⇌ cardiolipin (14-methyl-hexadecanoyl, anteiso-C17) + Glycerol  (cytosol)
   Genes: ECK5_RS02805 or ECK5_RS08930

26. isotetradecanoyl-cardiolipin synthase, EC 2.7.8.-
   2 Phosphatidylglycerol (12-methyltridecanoyl, iso-C14) ⇌ cardiolipin (12-methyl-tridecanoyl, iso-C14) + Glycerol  (cytosol)
   Genes: ECK5_RS02805 or ECK5_RS08930

27. isopentadecanoyl-cardiolipin synthase, EC 2.7.8.-
   2 Phosphatidylglycerol (13-methyltetradecanoyl, iso-C15) ⇌ cardiolipin (13-methyl-tetradecanoyl, iso-C15) + Glycerol  (cytosol)
   Genes: ECK5_RS02805 or ECK5_RS08930

28. isohexadecanoyl-cardiolipin synthase, EC 2.7.8.-
   2 Phosphatidylglycerol (14-methylpentadecanoyl, iso-C16) ⇌ cardiolipin (14-methyl-pentadecanoyl, iso-C16) + Glycerol  (cytosol)
   Genes: ECK5_RS08930 or ECK5_RS02805

29. isoheptadecanoyl-cardiolipin synthase, EC 2.7.8.-
   2 Phosphatidylglycerol (15-methyl-hexadecanoyl, iso-C17) ⇌ cardiolipin (15-methyl-hexadecanoyl, iso-C17) + Glycerol  (cytosol)
   Genes: ECK5_RS02805 or ECK5_RS08930

30. Glycerol dehydrogenase, EC 1.1.1.6
   Glycerol + NAD+ → glycerone + H+ + NADH  (cytosol)
   Genes: (WP_000374004.1 or ECK5_RS01025 or ECK5_RS04270) or (ECK5_RS04270 or WP_000374004.1 or ECK5_RS01025)

31. Glycerol Kinase, EC 2.7.1.30
   ATP + Glycerol → ADP + Glycerol 3-phosphate + H+  (cytosol)
   Genes: WP_000136788.1 or ECK5_RS04175

32. glycerol-3-phosphate acyltransferase (C12:0), EC 2.3.1.15
   Dodecanoyl-ACP (n-C12:0ACP) + Glycerol 3-phosphate → 1-acyl-sn-glycerol 3-phosphate(2-) + acyl carrier protein  (cytosol)
   Genes: (WP_001272796.1 or ECK5_RS05135) or (ECK5_RS09690 and ECK5_RS19295)

33. 1-tetradecanoyl-sn-glycerol 3-phosphate O-acyltransferase (n-C12:0), EC 2.3.1.51
   1-acyl-sn-glycerol 3-phosphate(2-) + Dodecanoyl-ACP (n-C12:0ACP) → acyl carrier protein + 1,2-didodecanoyl-sn-glycerol 3-phosphate  (cytosol)
   Genes: WP_000965712.1 or ECK5_RS09855

34. CDP-diacylglycerol synthetase (n-C12:0), EC 2.7.7.41
   CTP + H+ + 1,2-didodecanoyl-sn-glycerol 3-phosphate → CDP-1,2-didodecanoylglycerol + Diphosphate  (cytosol)
   Genes: WP_000922446.1 or ECK5_RS18855 or ECK5_RS05210

35. CDP-Diacylglycerol pyrophostatase (n-C12:0), EC 3.6.1.26
   CDP-1,2-didodecanoylglycerol + H2O → CMP + 2 H+ + 1,2-didodecanoyl-sn-glycerol 3-phosphate  (cytosol)
   Genes: WP_001326656.1 or ECK5_RS04135

36. Phosphatidylglycerol synthase (n-C12:0), EC 2.7.8.5
   CDP-1,2-didodecanoylglycerol + Glycerol 3-phosphate → CMP + H+ + Phosphatidylglycerophosphate (didodecanoyl, n-C12:0)  (cytosol)
   Genes: ECK5_RS05205 or ECK5_RS21735 or WP_001160187.1

37. phosphatidylglycerol phosphate phosphatase (n-C14:0), EC 3.1.3.27
   H2O + Phosphatidylglycerophosphate (didodecanoyl, n-C12:0) → Phosphatidylglycerol (didodecanoyl, n-C12:0) + phosphate  (cytosol)
   Genes: (ECK5_RS22145 or WP_000154044.1) or (ECK5_RS09080 or WP_001256538.1)

38. Phosphatidylserine syntase (n-C12:0), EC 2.7.8.8
   CDP-1,2-didodecanoylglycerol + L-serine → CMP + H+ + phosphatidylserine (didodecanoyl, n-C12:0)  (cytosol)
   Genes: ECK5_RS14835

39. Phosphatidylserine decarboxylase (n-C12:0), EC 4.1.1.65
   H+ + phosphatidylserine (didodecanoyl, n-C12:0) → CO2 + phosphatidylethanolamine (didodecanoyl, n-C12:0)  (cytosol)
   Genes: ECK5_RS20360

40. Lysophospholipase L1 (2-acylglycerophosphotidate, n-C12:0), EC 3.1.1.5
   1-acyl-sn-glycerol 3-phosphate(2-) + H2O → laurate + Glycerol 3-phosphate + H+  (cytosol)
   Genes: ECK5_RS17700 or WP_000487654.1

41. glycerol-3-phosphate acyltransferase (C14:0), EC 2.3.1.15
   Glycerol 3-phosphate + Myristoyl-ACP (n-C14:0ACP) → 1-tetradecanoyl-sn-glycerol 3-phosphate + acyl carrier protein  (cytosol)
   Genes: (WP_001272796.1 or ECK5_RS05135) or (ECK5_RS09690 and ECK5_RS19295)

42. 1-tetradecanoyl-sn-glycerol 3-phosphate O-acyltransferase (n-C14:0), EC 2.3.1.51
   1-tetradecanoyl-sn-glycerol 3-phosphate + Myristoyl-ACP (n-C14:0ACP) → acyl carrier protein + 1,2-ditetradecanoyl-sn-glycerol 3-phosphate  (cytosol)
   Genes: WP_000965712.1 or ECK5_RS09855

43. Lysophospholipase L1 (2-acylglycerophosphotidate, n-C14:0), EC 3.1.1.5
   1-tetradecanoyl-sn-glycerol 3-phosphate + H2O → Glycerol 3-phosphate + H+ + tetradecanoate (n-C14:0)  (cytosol)
   Genes: WP_000487654.1 or ECK5_RS17700

44. glycerol-3-phosphate acyltransferase (C14:1), EC 2.3.1.15
   Glycerol 3-phosphate + cis-tetradec-7-enoyl-[acyl-carrier protein] (n-C14:1) → 1-tetradec-7-enoyl-sn-glycerol 3-phosphate + acyl carrier protein  (cytosol)
   Genes: (ECK5_RS05135 or WP_001272796.1) or (ECK5_RS19295 and ECK5_RS09690)

45. 1-tetradec-7-enoyl-sn-glycerol 3-phosphate O-acyltransferase (n-C14:1), EC 2.3.1.51
   1-tetradec-7-enoyl-sn-glycerol 3-phosphate + cis-tetradec-7-enoyl-[acyl-carrier protein] (n-C14:1) → acyl carrier protein + 1,2-ditetradec-7-enoyl-sn-glycerol 3-phosphate  (cytosol)
   Genes: WP_000965712.1 or ECK5_RS09855

46. CDP-diacylglycerol synthetase (n-C14:1), EC 2.7.7.41
   CTP + H+ + 1,2-ditetradec-7-enoyl-sn-glycerol 3-phosphate → CDP-1,2-ditetradec-7-enoylglycerol + Diphosphate  (cytosol)
   Genes: ECK5_RS05210 or ECK5_RS18855 or WP_000922446.1

47. CDP-Diacylglycerol pyrophostatase (n-C14:1), EC 3.6.1.26
   CDP-1,2-ditetradec-7-enoylglycerol + H2O → CMP + 2 H+ + 1,2-ditetradec-7-enoyl-sn-glycerol 3-phosphate  (cytosol)
   Genes: WP_001326656.1 or ECK5_RS04135

48. Phosphatidylglycerol synthase (n-C14:1), EC 2.7.8.5
   CDP-1,2-ditetradec-7-enoylglycerol + Glycerol 3-phosphate → CMP + H+ + Phosphatidylglycerophosphate (ditetradec-7-enoyl, n-C14:1)  (cytosol)
   Genes: WP_001160187.1 or ECK5_RS21735 or ECK5_RS05205

49. phosphatidylglycerol phosphate phosphatase (n-C14:1), EC 3.1.3.27
   H2O + Phosphatidylglycerophosphate (ditetradec-7-enoyl, n-C14:1) → Phosphatidylglycerol (ditetradec-7-enoyl, n-C14:1) + phosphate  (cytosol)
   Genes: (ECK5_RS22145 or WP_000154044.1) or (WP_001256538.1 or ECK5_RS09080)

50. Phosphatidylserine syntase (n-C14:1), EC 2.7.8.8
   CDP-1,2-ditetradec-7-enoylglycerol + L-serine → CMP + H+ + phosphatidylserine (ditetradec-7-enoyl, n-C14:1)  (cytosol)
   Genes: ECK5_RS14835

51. Phosphatidylserine decarboxylase (n-C14:1), EC 4.1.1.65
   H+ + phosphatidylserine (ditetradec-7-enoyl, n-C14:1) → CO2 + phosphatidylethanolamine (ditetradec-7-enoyl, n-C14:1)  (cytosol)
   Genes: ECK5_RS20360

52. Lysophospholipase L1 (2-acylglycerophosphotidate, n-C14:1), EC 3.1.1.5
   1-tetradec-7-enoyl-sn-glycerol 3-phosphate + H2O → Glycerol 3-phosphate + H+ + tetradecenoate (n-C14:1)  (cytosol)
   Genes: WP_000487654.1 or ECK5_RS17700

53. glycerol-3-phosphate acyltransferase (C16:0), EC 2.3.1.15
   Glycerol 3-phosphate + Palmitoyl-ACP (n-C16:0ACP) → 1-hexadecanoyl-sn-glycerol 3-phosphate + acyl carrier protein  (cytosol)
   Genes: (ECK5_RS05135 or WP_001272796.1) or (ECK5_RS19295 and ECK5_RS09690)

54. palmitoyl-1-acylglycerol-3-phosphate O-acyltransferase, EC 2.3.1.51
   1-hexadecanoyl-sn-glycerol 3-phosphate + Palmitoyl-CoA (n-C16:0CoA) → CoA + 1,2-dihexadecanoyl-sn-glycerol 3-phosphate  (cytosol)
   Genes: ECK5_RS09855 or WP_000965712.1

55. CDP-diacylglycerol synthetase (n-C16:0), EC 2.7.7.41
   CTP + H+ + 1,2-dihexadecanoyl-sn-glycerol 3-phosphate → CDP-1,2-dihexadecanoylglycerol + Diphosphate  (cytosol)
   Genes: WP_000922446.1 or ECK5_RS18855 or ECK5_RS05210

56. CDP-Diacylglycerol pyrophostatase (n-C16:0), EC 3.6.1.26
   CDP-1,2-dihexadecanoylglycerol + H2O → CMP + 2 H+ + 1,2-dihexadecanoyl-sn-glycerol 3-phosphate  (cytosol)
   Genes: ECK5_RS04135 or WP_001326656.1

57. Phosphatidylglycerol synthase (n-C16:0), EC 2.7.8.5
   CDP-1,2-dihexadecanoylglycerol + Glycerol 3-phosphate → CMP + H+ + Phosphatidylglycerophosphate (dihexadecanoyl, n-C16:0)  (cytosol)
   Genes: WP_001160187.1 or ECK5_RS05205 or ECK5_RS21735

58. phosphatidylglycerol phosphate phosphatase (n-C16:0), EC 3.1.3.27
   H2O + Phosphatidylglycerophosphate (dihexadecanoyl, n-C16:0) → Phosphatidylglycerol (dihexadecanoyl, n-C16:0) + phosphate  (cytosol)
   Genes: (ECK5_RS22145 or WP_000154044.1) or (ECK5_RS09080 or WP_001256538.1)

59. Phosphatidylserine syntase (n-C16:0), EC 2.7.8.8
   CDP-1,2-dihexadecanoylglycerol + L-serine → CMP + H+ + phosphatidylserine (dihexadecanoyl, n-C16:0)  (cytosol)
   Genes: ECK5_RS14835

60. Phosphatidylserine decarboxylase (n-C16:0), EC 4.1.1.65
   H+ + phosphatidylserine (dihexadecanoyl, n-C16:0) → CO2 + phosphatidylethanolamine (dihexadecanoyl, n-C16:0)  (cytosol)
   Genes: ECK5_RS20360

61. 1-hexadecanoyl-sn-glycerol 3-phosphate O-acyltransferase (n-C16:0), EC 2.3.1.51
   1-hexadecanoyl-sn-glycerol 3-phosphate + Palmitoyl-ACP (n-C16:0ACP) → acyl carrier protein + 1,2-dihexadecanoyl-sn-glycerol 3-phosphate  (cytosol)
   Genes: WP_000965712.1 or ECK5_RS09855

62. Lysophospholipase L1 (2-acylglycerophosphotidate, n-C16:0), EC 3.1.1.5
   1-hexadecanoyl-sn-glycerol 3-phosphate + H2O → Glycerol 3-phosphate + H+ + Hexadecanoate (n-C16:0)  (cytosol)
   Genes: ECK5_RS17700 or WP_000487654.1

63. glycerol-3-phosphate acyltransferase (C16:1), EC 2.3.1.15
   Glycerol 3-phosphate + cis-hexadec-9-enoyl-[acyl-carrier protein] (n-C16:1) → 1-hexadec-9-enoyl-sn-glycerol 3-phosphate + acyl carrier protein  (cytosol)
   Genes: (WP_001272796.1 or ECK5_RS05135) or (ECK5_RS19295 and ECK5_RS09690)

64. 1-hexadec-7-enoyl-sn-glycerol 3-phosphate O-acyltransferase (n-C16:1), EC 2.3.1.51
   1-hexadec-9-enoyl-sn-glycerol 3-phosphate + cis-hexadec-9-enoyl-[acyl-carrier protein] (n-C16:1) → acyl carrier protein + 1,2-dihexadec-9-enoyl-sn-glycerol 3-phosphate  (cytosol)
   Genes: WP_000965712.1 or ECK5_RS09855

65. CDP-diacylglycerol synthetase (n-C16:1), EC 2.7.7.41
   CTP + H+ + 1,2-dihexadec-9-enoyl-sn-glycerol 3-phosphate → CDP-1,2-dihexadec-9-enoylglycerol + Diphosphate  (cytosol)
   Genes: ECK5_RS05210 or ECK5_RS18855 or WP_000922446.1

66. CDP-Diacylglycerol pyrophostatase (n-C16:1), EC 3.6.1.26
   CDP-1,2-dihexadec-9-enoylglycerol + H2O → CMP + 2 H+ + 1,2-dihexadec-9-enoyl-sn-glycerol 3-phosphate  (cytosol)
   Genes: WP_001326656.1 or ECK5_RS04135

67. Phosphatidylglycerol synthase (n-C16:1), EC 2.7.8.5
   CDP-1,2-dihexadec-9-enoylglycerol + Glycerol 3-phosphate → CMP + H+ + Phosphatidylglycerophosphate (dihexadec-9-enoyl, n-C16:1)  (cytosol)
   Genes: ECK5_RS21735 or ECK5_RS05205 or WP_001160187.1

68. phosphatidylglycerol phosphate phosphatase (n-C16:1), EC 3.1.3.27
   H2O + Phosphatidylglycerophosphate (dihexadec-9-enoyl, n-C16:1) → Phosphatidylglycerol (dihexadec-9-enoyl, n-C16:1) + phosphate  (cytosol)
   Genes: (WP_000154044.1 or ECK5_RS22145) or (ECK5_RS09080 or WP_001256538.1)

69. Phosphatidylserine syntase (n-C16:1), EC 2.7.8.8
   CDP-1,2-dihexadec-9-enoylglycerol + L-serine → CMP + H+ + phosphatidylserine (dihexadec-9-enoyl, n-C16:1)  (cytosol)
   Genes: ECK5_RS14835

70. Phosphatidylserine decarboxylase (n-C16:1), EC 4.1.1.65
   H+ + phosphatidylserine (dihexadec-9-enoyl, n-C16:1) → CO2 + phosphatidylethanolamine (dihexadec-9enoyl, n-C16:1)  (cytosol)
   Genes: ECK5_RS20360

71. Lysophospholipase L1 (2-acylglycerophosphotidate, n-C16:1), EC 3.1.1.5
   1-hexadec-9-enoyl-sn-glycerol 3-phosphate + H2O → Glycerol 3-phosphate + H+ + Hexadecenoate (n-C16:1)  (cytosol)
   Genes: WP_000487654.1 or ECK5_RS17700

72. glycerol-3-phosphate acyltransferase (C18:0), EC 2.3.1.15
   Glycerol 3-phosphate + Octadecanoyl-ACP (n-C18:0ACP) → 1-octadecanoyl-sn-glycerol 3-phosphate + acyl carrier protein  (cytosol)
   Genes: (ECK5_RS05135 or WP_001272796.1) or (ECK5_RS19295 and ECK5_RS09690)

73. stearoyl-1-acylglycerol-3-phosphate O-acyltransferase, EC 2.3.1.51
   1-octadecanoyl-sn-glycerol 3-phosphate + Stearoyl-CoA (n-C18:0CoA) → CoA + 1,2-dioctadecanoyl-sn-glycerol 3-phosphate  (cytosol)
   Genes: WP_000965712.1 or ECK5_RS09855

74. CDP-diacylglycerol synthetase (n-C18:0), EC 2.7.7.41
   CTP + H+ + 1,2-dioctadecanoyl-sn-glycerol 3-phosphate → CDP-1,2-dioctadecanoylglycerol + Diphosphate  (cytosol)
   Genes: ECK5_RS18855 or WP_000922446.1 or ECK5_RS05210

75. CDP-Diacylglycerol pyrophostatase (n-C18:0), EC 3.6.1.26
   CDP-1,2-dioctadecanoylglycerol + H2O → CMP + 2 H+ + 1,2-dioctadecanoyl-sn-glycerol 3-phosphate  (cytosol)
   Genes: ECK5_RS04135 or WP_001326656.1

76. Phosphatidylglycerol synthase (n-C18:0), EC 2.7.8.5
   CDP-1,2-dioctadecanoylglycerol + Glycerol 3-phosphate → CMP + H+ + Phosphatidylglycerophosphate (dioctadecanoyl, n-C18:0)  (cytosol)
   Genes: WP_001160187.1 or ECK5_RS05205 or ECK5_RS21735

77. phosphatidylglycerol phosphate phosphatase (n-C18:0), EC 3.1.3.27
   H2O + Phosphatidylglycerophosphate (dioctadecanoyl, n-C18:0) → Phosphatidylglycerol (dioctadecanoyl, n-C18:0) + phosphate  (cytosol)
   Genes: (ECK5_RS22145 or WP_000154044.1) or (ECK5_RS09080 or WP_001256538.1)

78. Phosphatidylserine syntase (n-C18:0), EC 2.7.8.8
   CDP-1,2-dioctadecanoylglycerol + L-serine → CMP + H+ + phosphatidylserine (dioctadecanoyl, n-C18:0)  (cytosol)
   Genes: ECK5_RS14835

79. Phosphatidylserine decarboxylase (n-C18:0), EC 4.1.1.65
   H+ + phosphatidylserine (dioctadecanoyl, n-C18:0) → CO2 + phosphatidylethanolamine (dioctadecanoyl, n-C18:0)  (cytosol)
   Genes: ECK5_RS20360

80. 1-octadecanoyl-sn-glycerol 3-phosphate O-acyltransferase (n-C18:0), EC 2.3.1.51
   1-octadecanoyl-sn-glycerol 3-phosphate + Octadecanoyl-ACP (n-C18:0ACP) → acyl carrier protein + 1,2-dioctadecanoyl-sn-glycerol 3-phosphate  (cytosol)
   Genes: WP_000965712.1 or ECK5_RS09855

81. Lysophospholipase L1 (2-acylglycerophosphotidate, n-C18:0), EC 3.1.1.5
   1-octadecanoyl-sn-glycerol 3-phosphate + H2O → Glycerol 3-phosphate + H+ + octadecanoate (n-C18:0)  (cytosol)
   Genes: ECK5_RS17700 or WP_000487654.1

82. glycerol-3-phosphate acyltransferase (C18:1), EC 2.3.1.15
   Glycerol 3-phosphate + cis-octadec-11-enoyl-[acyl-carrier protein] (n-C18:1) → 1-octadec-11-enoyl-sn-glycerol 3-phosphate + acyl carrier protein  (cytosol)
   Genes: (WP_001272796.1 or ECK5_RS05135) or (ECK5_RS19295 and ECK5_RS09690)

83. 1-octadec-7-enoyl-sn-glycerol 3-phosphate O-acyltransferase (n-C18:1), EC 2.3.1.51
   1-octadec-11-enoyl-sn-glycerol 3-phosphate + cis-octadec-11-enoyl-[acyl-carrier protein] (n-C18:1) → acyl carrier protein + 1,2-dioctadec-11-enoyl-sn-glycerol 3-phosphate  (cytosol)
   Genes: ECK5_RS09855 or WP_000965712.1

84. CDP-diacylglycerol synthetase (n-C18:1), EC 2.7.7.41
   CTP + H+ + 1,2-dioctadec-11-enoyl-sn-glycerol 3-phosphate → CDP-1,2-dioctadec-11-enoylglycerol + Diphosphate  (cytosol)
   Genes: ECK5_RS18855 or WP_000922446.1 or ECK5_RS05210

85. CDP-Diacylglycerol pyrophostatase (n-C18:1), EC 3.6.1.26
   CDP-1,2-dioctadec-11-enoylglycerol + H2O → CMP + 2 H+ + 1,2-dioctadec-11-enoyl-sn-glycerol 3-phosphate  (cytosol)
   Genes: WP_001326656.1 or ECK5_RS04135

86. Phosphatidylglycerol synthase (n-C18:1), EC 2.7.8.5
   CDP-1,2-dioctadec-11-enoylglycerol + Glycerol 3-phosphate → CMP + H+ + Phosphatidylglycerophosphate (dioctadec-11-enoyl, n-C18:1)  (cytosol)
   Genes: WP_001160187.1 or ECK5_RS21735 or ECK5_RS05205

87. phosphatidylglycerol phosphate phosphatase (n-C18:1), EC 3.1.3.27
   H2O + Phosphatidylglycerophosphate (dioctadec-11-enoyl, n-C18:1) → Phosphatidylglycerol (dioctadec-11-enoyl, n-C18:1) + phosphate  (cytosol)
   Genes: (WP_000154044.1 or ECK5_RS22145) or (WP_001256538.1 or ECK5_RS09080)

88. Phosphatidylserine syntase (n-C18:1), EC 2.7.8.8
   CDP-1,2-dioctadec-11-enoylglycerol + L-serine → CMP + H+ + phosphatidylserine (dioctadec-11-enoyl, n-C18:1)  (cytosol)
   Genes: ECK5_RS14835

89. Phosphatidylserine decarboxylase (n-C18:1), EC 4.1.1.65
   H+ + phosphatidylserine (dioctadec-11-enoyl, n-C18:1) → CO2 + phosphatidylethanolamine (dioctadec-11-enoyl, n-C18:1)  (cytosol)
   Genes: ECK5_RS20360

90. Lysophospholipase L1 (2-acylglycerophosphotidate, n-C18:1), EC 3.1.1.5
   1-octadec-11-enoyl-sn-glycerol 3-phosphate + H2O → Glycerol 3-phosphate + H+ + octadecenoate (n-C18:1)  (cytosol)
   Genes: WP_000487654.1 or ECK5_RS17700

91. anteisopentadecanoyl-glycerol-3-phosphate O-acyltransferase, EC 2.3.1.15
   fa4coa,Anteiso-C15:0 CoA Anteisopentadecanoyl-CoA + Glycerol 3-phosphate + H+ → 1-anteisopentadecanoyl-sn-glycerol 3-phosphate (12-methyl-tetradecanoyl, anteiso-C15) + CoA  (cytosol)
   Genes: (WP_001272796.1 or ECK5_RS05135) or (ECK5_RS19295 and ECK5_RS09690)

92. anteisopentadecanoyl-1-acylglycerol-3-phosphate O-acyltransferase, EC 2.3.1.51
   1-anteisopentadecanoyl-sn-glycerol 3-phosphate (12-methyl-tetradecanoyl, anteiso-C15) + fa4coa,Anteiso-C15:0 CoA Anteisopentadecanoyl-CoA → CoA + H+ + 1,2-dianteisopentadecanoyl-sn-glycerol 3-phosphate (12-methyl-tetradecanoyl, anteiso-C15)  (cytosol)
   Genes: WP_000965712.1 or ECK5_RS09855

93. anteisopentadecanoyl-phosphatidate cytidylyltransferase, EC 2.7.7.41
   CTP + H+ + 1,2-dianteisopentadecanoyl-sn-glycerol 3-phosphate (12-methyl-tetradecanoyl, anteiso-C15) → CDP-1,2-dianteisopentadecanoylglycerol (12-methyl-tetradecanoyl, anteiso-C15) + Diphosphate  (cytosol)
   Genes: ECK5_RS05210 or WP_000922446.1 or ECK5_RS18855

94. anteisopentadecanoyl-CDPdiacylglycerolsn-glycerol-3-phosphate 3-phosphatidyltransferase, EC 2.7.8.5
   CDP-1,2-dianteisopentadecanoylglycerol (12-methyl-tetradecanoyl, anteiso-C15) + Glycerol 3-phosphate → CMP + H+ + Phosphatidylglycerophosphate (12-methyl-tetradecanoyl, anteiso-C15)  (cytosol)
   Genes: WP_001160187.1 or ECK5_RS05205 or ECK5_RS21735

95. anteisopentadecanoyl-Phosphatidylglycerophosphate phosphohydrolase, EC 3.1.3.27
   H2O + Phosphatidylglycerophosphate (12-methyl-tetradecanoyl, anteiso-C15) → Phosphatidylglycerol (12-methyl-tetradecanoyl, anteiso-C15) + phosphate  (cytosol)
   Genes: (ECK5_RS22145 or WP_000154044.1) or (ECK5_RS09080 or WP_001256538.1)

96. anteisopentadecanoyl-CDPdiacylglycerol-serine O-phosphatidyltransferase, EC 2.7.8.8
   CDP-1,2-dianteisopentadecanoylglycerol (12-methyl-tetradecanoyl, anteiso-C15) + L-serine → CMP + H+ + Phosphatidylserine (12-methyl-tetradecanoyl, anteiso-C15)  (cytosol)
   Genes: ECK5_RS14835

97. anteisopentadecanoyl-phosphatidylserine decarboxylase, EC 4.1.1.65
   H+ + Phosphatidylserine (12-methyl-tetradecanoyl, anteiso-C15) → CO2 + Phosphatidylethanolamine (12-methyl-tetradecanoyl, anteiso-C15)  (cytosol)
   Genes: ECK5_RS20360

98. anteisoheptadecanoyl-glycerol-3-phosphate O-acyltransferase, EC 2.3.1.15
   fa12coa,Anteiso-C17:0 CoA Anteisoheptadecanoyl-CoA + Glycerol 3-phosphate → 1-anteisoheptadecanoyl-sn-glycerol 3-phosphate (14-methyl-hexadecanoyl, anteiso-C17) + CoA  (cytosol)
   Genes: (WP_001272796.1 or ECK5_RS05135) or (ECK5_RS19295 and ECK5_RS09690)

99. anteisoheptadecanoyl-1-acylglycerol-3-phosphate O-acyltransferase, EC 2.3.1.51
   1-anteisoheptadecanoyl-sn-glycerol 3-phosphate (14-methyl-hexadecanoyl, anteiso-C17) + fa12coa,Anteiso-C17:0 CoA Anteisoheptadecanoyl-CoA → CoA + 1,2-dianteisoheptadecanoyl-sn-glycerol 3-phosphate (14-methyl-hexadecanoyl, anteiso-C17)  (cytosol)
   Genes: WP_000965712.1 or ECK5_RS09855

100. anteisoheptadecanoyl-phosphatidate cytidylyltransferase, EC 2.7.7.41
   CTP + H+ + 1,2-dianteisoheptadecanoyl-sn-glycerol 3-phosphate (14-methyl-hexadecanoyl, anteiso-C17) → CDP-1,2-dianteisoheptadecanoylglycerol (14-methyl-hexadecanoyl, anteiso-C17) + Diphosphate  (cytosol)
   Genes: ECK5_RS05210 or WP_000922446.1 or ECK5_RS18855

101. anteisoheptadecanoyl-CDPdiacylglycerolsn-glycerol-3-phosphate 3-phosphatidyltransferase, EC 2.7.8.5
   CDP-1,2-dianteisoheptadecanoylglycerol (14-methyl-hexadecanoyl, anteiso-C17) + Glycerol 3-phosphate → CMP + H+ + Phosphatidylglycerophosphate (14-methyl-hexadecanoyl, anteiso-C17)  (cytosol)
   Genes: ECK5_RS21735 or ECK5_RS05205 or WP_001160187.1

102. anteisoheptadecanoyl-Phosphatidylglycerophosphate phosphohydrolase, EC 3.1.3.27
   H2O + Phosphatidylglycerophosphate (14-methyl-hexadecanoyl, anteiso-C17) → Phosphatidylglycerol (14-methyl-hexadecanoyl, anteiso-C17) + phosphate  (cytosol)
   Genes: (ECK5_RS22145 or WP_000154044.1) or (ECK5_RS09080 or WP_001256538.1)

103. anteisoheptadecanoyl-CDPdiacylglycerol-serine O-phosphatidyltransferase, EC 2.7.8.8
   CDP-1,2-dianteisoheptadecanoylglycerol (14-methyl-hexadecanoyl, anteiso-C17) + L-serine → CMP + H+ + Phosphatidylserine (14-methyl-hexadecanoyl, anteiso-C17)  (cytosol)
   Genes: ECK5_RS14835